Reactions with no subsystem in an organism or community that the file does not name (part 55 of 102)
Subsystem of gapseq_com (YunliEricHsieh/IMIC), a genome-scale metabolic model of an organism or community that the file does not name. It holds 28846 reactions and 7829 genes.

- MNXM3 + H2O + MNXM1103300 + MNXM37 -> 2 MNXM1 + MNXM8 + MNXM11 + MNXM728294 + MNXM741173 in the cytosol_14. MNXR190938_c14, encoded by HLV39_RS09765.
- MNXM11 + MNXM1104543 -> MNXM3 + MNXM373 in the cytosol_14. MNXR190696_c14_r, encoded by HLV39_RS04755 or HLV39_RS07495.
- MNXM3 + MNXM373 -> MNXM11 + MNXM1104543 in the cytosol_14. MNXR190696_c14, encoded by HLV39_RS04640.
- MNXM3 + MNXM1104543 -> MNXM1 + MNXM40333 + MNXM727276 in the cytosol_14. MNXR190944_c14, encoded by HLV39_RS06135.
- MNXM1 + MNXM1105740 -> MNXM13 + MNXM159 in the cytosol_14. MNXR192572_c14, encoded by HLV39_RS01340 or HLV39_RS06150 or HLV39_RS09105.
- MNXM1 + MNXM23 + MNXM159 -> MNXM13 + MNXM726902 in the cytosol_14. MNXR151587_c14, encoded by HLV39_RS14405.
- MNXM726902 -> MNXM1105131 in the cytosol_14. MNXR191966_c14, encoded by HLV39_RS00420 or HLV39_RS00495 or HLV39_RS01365 or HLV39_RS05430 or HLV39_RS08530 or HLV39_RS12500 or HLV39_RS13475.
- MNXM1 + MNXM738702 + MNXM1105131 -> MNXM5 + MNXM1202 in the cytosol_14. MNXR188296_c14_r, encoded by HLV39_RS13935.
- MNXM5 + MNXM1202 -> MNXM1 + MNXM738702 + MNXM1105131 in the cytosol_14. MNXR188296_c14, encoded by HLV39_RS00420 or HLV39_RS00495 or HLV39_RS01365 or HLV39_RS05430 or HLV39_RS06605 or HLV39_RS08530 or HLV39_RS12500 or HLV39_RS13475 or HLV39_RS13930.
- MNXM1105131 -> MNXM726902 in the cytosol_14. MNXR191966_c14_r, encoded by HLV39_RS13125.
- MNXM1 + MNXM738702 + MNXM726902 -> MNXM5 + MNXM1202 in the cytosol_14. MNXR145320_c14, encoded by HLV39_RS00460 or HLV39_RS03595.
- MNXM1202 -> H2O + MNXM1103447 in the cytosol_14. MNXR190908_c14, encoded by HLV39_RS14850.
- MNXM727276 + MNXM8 + MNXM1103447 -> MNXM10 + MNXM13 + MNXM1105985 in the cytosol_14. MNXR188589_c14, encoded by HLV39_RS11315.
- MNXM1 + MNXM10 + MNXM1104649 -> MNXM8 + MNXM1105985 in the cytosol_14. MNXR126204_c14, encoded by HLV39_RS07245.
- MNXM735438 + 2 MNXM1105985 -> 2 H2O + 2 MNXM1104649 in the cytosol_14. MNXR190541_c14, encoded by HLV39_RS03115.
- MNXM1 + H2O + MNXM1104649 -> MNXM10007 in the cytosol_14. MNXR125514_c14, encoded by HLV39_RS05075 and HLV39_RS06865 and (HLV39_RS06875 or HLV39_RS08900 or HLV39_RS08860 or HLV39_RS08865) and HLV39_RS08890 and (HLV39_RS08895 or HLV39_RS11030) and HLV39_RS08905 and HLV39_RS08910 and HLV39_RS08855 and HLV39_RS08885 and HLV39_RS11025.
- MNXM8 + MNXM10007 -> 2 MNXM1 + MNXM10 + MNXM1104585 in the cytosol_14. MNXR124968_c14, encoded by HLV39_RS05075 and HLV39_RS06865 and (HLV39_RS06875 or HLV39_RS08900 or HLV39_RS08860 or HLV39_RS08865) and HLV39_RS08890 and (HLV39_RS08895 or HLV39_RS11030) and HLV39_RS08905 and HLV39_RS08910 and HLV39_RS08855 and HLV39_RS08885 and HLV39_RS11025.
- MNXM1 + MNXM10 + MNXM731472 -> MNXM8 + MNXM1107410 in the cytosol_14. MNXR152340_c14, encoded by HLV39_RS05140.
- MNXM3 + MNXM1105732 + MNXM1107410 -> MNXM1 + MNXM40333 + MNXM9 + MNXM732162 in the cytosol_14. MNXR152000_c14, encoded by HLV39_RS00065 and HLV39_RS06575 and HLV39_RS06570.
- MNXM1 + MNXM738702 + MNXM1108073 -> MNXM9 + MNXM5 + MNXM739946 in the cytosol_14. MNXR191945_c14, no gene assigned.
- MNXM5 + MNXM39 -> MNXM738702 + MNXM13 in the cytosol_14. MNXR106403_c14, encoded by HLV39_RS01380.
- MNXM738702 + MNXM8 -> MNXM5 + MNXM10 in the cytosol_14. MNXR101898_c14, encoded by HLV39_RS12020.
- MNXM1 + MNXM10 + MNXM1370 -> H2O + MNXM8 + MNXM736332 in the cytosol_14. MNXR108139_c14, encoded by HLV39_RS00945.
- MNXM3 + MNXM8 -> MNXM1 + MNXM40333 + MNXM5 in the cytosol_14. MNXR101882_c14, encoded by HLV39_RS10645.
- MNXM1 + MNXM73 + MNXM735047 -> MNXM23 + MNXM286 in the cytosol_14. MNXR97145_c14, encoded by HLV39_RS01230 or HLV39_RS08375 or HLV39_RS13145.
- MNXM23 + MNXM199 -> MNXM1105732 + MNXM732866 in the cytosol_14. MNXR105217_c14, no gene assigned.
- MNXM20 + MNXM1105732 -> MNXM23 + MNXM741173 in the cytosol_14. MNXR95698_c14, encoded by HLV39_RS01040 or HLV39_RS13785.
- MNXM1 + MNXM23 + MNXM1024 -> MNXM13 + MNXM730605 in the cytosol_14. MNXR145926_c14, encoded by HLV39_RS00420 or HLV39_RS00495 or HLV39_RS01365 or HLV39_RS05430 or HLV39_RS06605 or HLV39_RS08530 or HLV39_RS12500 or HLV39_RS13475 or HLV39_RS13930 or HLV39_RS14040.
- MNXM727276 + MNXM730605 -> MNXM1104266 + MNXM1277 in the cytosol_14. MNXR189782_c14_r, encoded by HLV39_RS08395.
- MNXM1104266 + H2O + MNXM732866 -> MNXM1 + MNXM727276 + MNXM730929 in the cytosol_14. MNXR188277_c14, encoded by HLV39_RS15205.
- 2 MNXM1 + H2O + MNXM1243 -> MNXM13 + MNXM729302 + MNXM118 in the cytosol_14. MNXR96800_c14, encoded by HLV39_RS14540.
- H2O + MNXM735438 + MNXM118 -> MNXM732620 + MNXM729302 + MNXM422 in the cytosol_14. MNXR103334_c14, encoded by HLV39_RS08050 or HLV39_RS12880.
- MNXM5 + H2O + MNXM422 -> 2 MNXM1 + MNXM738702 + MNXM192 in the cytosol_14. MNXR94991_c14, encoded by HLV39_RS08580 or HLV39_RS15415.
- MNXM1107769 + MNXM192 -> H2O + MNXM56612 in the cytosol_14. MNXR95133_c14_r, encoded by HLV39_RS10445.
- H2O + MNXM56612 -> MNXM1107769 + MNXM192 in the cytosol_14. MNXR95133_c14, encoded by HLV39_RS08580.
- MNXM3 + MNXM1107769 + MNXM90878 -> MNXM1 + MNXM11 + MNXM728294 + MNXM741222 in the cytosol_14. MNXR145213_c14, encoded by HLV39_RS01810 or HLV39_RS08945 or HLV39_RS08305.
- MNXM11 + MNXM730948 -> MNXM1103718 + MNXM730435 in the cytosol_14. MNXR153215_c14_r, encoded by HLV39_RS06145.
- MNXM1103718 + MNXM738068 + MNXM735771 -> 2 MNXM1 + MNXM11 + MNXM1103302 + MNXM730898 in the cytosol_14. MNXR188696_c14, encoded by HLV39_RS00195 or HLV39_RS01810 or HLV39_RS08945.
- H2O + MNXM1103302 -> MNXM9 + MNXM1104207 in the cytosol_14. MNXR188531_c14, encoded by HLV39_RS05145.
- MNXM9 + MNXM8 + MNXM739946 -> MNXM1 + MNXM10 + MNXM1108073 in the cytosol_14. MNXR191943_c14, encoded by HLV39_RS14200.
- 2 MNXM1 + 2 MNXM10 + MNXM735438 + MNXM1182 -> H2O + 2 MNXM8 + MNXM732203 in the cytosol_14. MNXR108578_c14, encoded by HLV39_RS06565.
- H2O + MNXM8 + MNXM310 -> 2 MNXM1 + MNXM10 + MNXM23 in the cytosol_14. MNXR106430_c14, encoded by (HLV39_RS04230 or HLV39_RS05650 or HLV39_RS10110 or HLV39_RS09930 or HLV39_RS09985 or HLV39_RS10090 or HLV39_RS10300 or HLV39_RS11605 or HLV39_RS12770 or HLV39_RS12785) and HLV39_RS09560.
- MNXM1 + MNXM10 + MNXM1137652 -> H2O + MNXM8 + MNXM480 in the cytosol_14. MNXR134417_c14, encoded by HLV39_RS05015.
- MNXM8 + MNXM1608 -> MNXM10 + MNXM13 + MNXM23 in the cytosol_14. MNXR101339_c14, encoded by HLV39_RS00420 or HLV39_RS00495 or HLV39_RS06690 or HLV39_RS08530 or HLV39_RS12500 or HLV39_RS13930.
- 2 MNXM1 + MNXM10 + MNXM733010 -> H2O + MNXM8 + MNXM2687 in the cytosol_14. MNXR95015_c14, encoded by HLV39_RS04640.
- H2O + MNXM8 + MNXM2687 -> 2 MNXM1 + MNXM10 + MNXM733010 in the cytosol_14. MNXR95015_c14_r, encoded by HLV39_RS01365 or HLV39_RS08530 or HLV39_RS12500 or HLV39_RS13475 or HLV39_RS13930.
- MNXM10 + MNXM733378 -> MNXM8 + MNXM727687 in the cytosol_14. MNXR109472_c14, encoded by HLV39_RS08595.
- MNXM1 + MNXM1105732 + MNXM727687 -> MNXM727276 + MNXM13 + MNXM726864 in the cytosol_14. MNXR95854_c14, encoded by HLV39_RS15205.
- MNXM1102072 + MNXM726864 -> MNXM1140 + MNXM733832 in the cytosol_14. MNXR152975_c14, no gene assigned.
- MNXM1140 + MNXM733832 -> MNXM1102072 + MNXM726864 in the cytosol_14. MNXR152975_c14_r, encoded by HLV39_RS15615.
- MNXM1102072 + MNXM635 -> MNXM1 + MNXM1102167 + MNXM733449 in the cytosol_14. MNXR188824_c14, encoded by HLV39_RS00045.
- H2O + MNXM1102167 -> MNXM1105760 + MNXM123 in the cytosol_14. MNXR190611_c14, encoded by HLV39_RS11665.
- MNXM1 + H2O + MNXM1105760 -> MNXM729302 + MNXM1103335 in the cytosol_14. MNXR190575_c14, encoded by HLV39_RS01045.
- MNXM337 + MNXM729302 -> MNXM1 + H2O + MNXM23 + MNXM188 in the cytosol_14. MNXR152986_c14, encoded by HLV39_RS00630.
- MNXM3 + MNXM727276 + MNXM188 -> MNXM11 + MNXM728294 + MNXM1182 in the cytosol_14. MNXR106771_c14, encoded by HLV39_RS13375.
- 2 MNXM1 + 2 MNXM738702 + MNXM735438 + MNXM1182 -> 2 MNXM5 + H2O + MNXM732203 in the cytosol_14. MNXR108579_c14, encoded by HLV39_RS04235 or HLV39_RS09980 or HLV39_RS10095 or HLV39_RS11610.
- MNXM5 + MNXM1107192 -> MNXM738702 + MNXM13 + MNXM23 in the cytosol_14. MNXR101443_c14, encoded by HLV39_RS10585.
- MNXM23 + MNXM361 -> MNXM1 + H2O + MNXM1137652 in the cytosol_14. MNXR125801_c14, encoded by HLV39_RS03085 and HLV39_RS03080.
- MNXM1 + MNXM738702 + MNXM1137652 -> MNXM5 + H2O + MNXM480 in the cytosol_14. MNXR134418_c14, encoded by HLV39_RS06465 or HLV39_RS08965.
- MNXM5 + H2O + MNXM741173 -> MNXM1 + MNXM738702 + MNXM729302 + MNXM20 in the cytosol_14. MNXR100086_c14, encoded by HLV39_RS09605.
- MNXM1 + MNXM738702 + MNXM1102150 -> MNXM5 + MNXM1104393 in the cytosol_14. MNXR145718_c14, encoded by HLV39_RS03115 or HLV39_RS08745 or HLV39_RS13335.
- MNXM5 + H2O + MNXM770 -> 2 MNXM1 + MNXM738702 + MNXM20 in the cytosol_14. MNXR106443_c14, encoded by HLV39_RS07990.
- 2 MNXM1 + MNXM738702 + MNXM1105060 -> MNXM5 + MNXM114 in the cytosol_14. MNXR102302_c14, encoded by HLV39_RS01460 or HLV39_RS08920 or HLV39_RS07790 or HLV39_RS08565.
- MNXM114 + MNXM232 -> MNXM1 + MNXM1105060 + MNXM191 in the cytosol_14. MNXR137689_c14, encoded by HLV39_RS11630.
- 2 H2O + MNXM8 + MNXM1105060 -> MNXM1 + MNXM10 + MNXM741173 in the cytosol_14. MNXR102301_c14, encoded by HLV39_RS04170 and HLV39_RS04165.
- 2 MNXM1 + MNXM10 + MNXM114185 -> MNXM8 + MNXM722 in the cytosol_14. MNXR109547_c14, encoded by (HLV39_RS04235 or HLV39_RS09980 or HLV39_RS10095 or HLV39_RS11610) and HLV39_RS10290.
- MNXM727276 + MNXM8 + MNXM75 -> MNXM1 + MNXM1104266 + MNXM10 in the cytosol_14. MNXR190509_c14, encoded by HLV39_RS15675.
- MNXM10 + MNXM735438 + MNXM1094294 -> H2O + MNXM8 + MNXM736072 in the cytosol_14. MNXR134584_c14, encoded by HLV39_RS00420 or HLV39_RS00495 or HLV39_RS01090 or HLV39_RS05430 or HLV39_RS08530 or HLV39_RS12500 or HLV39_RS13475 or HLV39_RS13930.
- H2O + MNXM8 + MNXM741173 -> MNXM1 + MNXM10 + MNXM729302 + MNXM20 in the cytosol_14. MNXR144972_c14, encoded by HLV39_RS11025.
- MNXM1 + MNXM10 + MNXM1105939 -> MNXM8 + MNXM1104364 in the cytosol_14. MNXR100555_c14, encoded by HLV39_RS14470.
- MNXM1 + MNXM1104364 -> H2O + MNXM1108440 in the cytosol_14. MNXR152451_c14_r, no gene assigned.
- H2O + MNXM1108440 -> MNXM1 + MNXM1104364 in the cytosol_14. MNXR152451_c14, encoded by HLV39_RS02575 or HLV39_RS10030 or HLV39_RS10545.
- MNXM1 + MNXM738702 + MNXM1104633 -> MNXM5 + MNXM1106160 in the cytosol_14. MNXR152845_c14, encoded by HLV39_RS08040 or HLV39_RS13840.
- H2O + MNXM1106160 -> MNXM1 + MNXM108 + MNXM727276 in the cytosol_14. MNXR190986_c14, encoded by HLV39_RS00925.
- MNXM3 + MNXM108 + MNXM727276 -> MNXM1 + MNXM11 + MNXM728294 + MNXM1106160 in the cytosol_14. MNXR191008_c14, encoded by HLV39_RS04230 or HLV39_RS05650 or HLV39_RS10110 or HLV39_RS09930 or HLV39_RS09985 or HLV39_RS10090 or HLV39_RS10300 or HLV39_RS11605 or HLV39_RS12770 or HLV39_RS12785.
- MNXM1 + MNXM1105937 + MNXM1106160 -> MNXM1105762 + MNXM1104633 in the cytosol_14. MNXR192393_c14, encoded by HLV39_RS09890 or HLV39_RS11160.
- H2O + MNXM1104633 -> MNXM1106166 in the cytosol_14. MNXR192055_c14_r, encoded by HLV39_RS04235 or HLV39_RS09980 or HLV39_RS10095 or HLV39_RS11610.
- MNXM8 + MNXM1106166 -> MNXM1 + MNXM10 + MNXM1104713 in the cytosol_14. MNXR192518_c14, encoded by HLV39_RS07050.
- MNXM1 + MNXM10 + MNXM5666 -> H2O + MNXM8 + MNXM3152 in the cytosol_14. MNXR110813_c14, encoded by HLV39_RS14235.
- MNXM1104890 + MNXM3152 -> MNXM1102128 + MNXM13157 in the cytosol_14. MNXR110814_c14, encoded by HLV39_RS12125.
- MNXM1102128 + MNXM1103684 -> MNXM1104890 + MNXM2673 in the cytosol_14. MNXR188972_c14_r, encoded by (HLV39_RS04235 or HLV39_RS09980 or HLV39_RS10095 or HLV39_RS11610) and HLV39_RS10280.
- MNXM1104890 + MNXM4971 -> MNXM1102128 + MNXM741785 in the cytosol_14. MNXR108835_c14, encoded by HLV39_RS14230.
- MNXM1102128 + MNXM739669 -> MNXM1104529 + MNXM732762 in the cytosol_14. MNXR151860_c14_r, encoded by HLV39_RS07730.
- MNXM1104529 + MNXM73 -> MNXM9 + MNXM731472 in the cytosol_14. MNXR146653_c14, encoded by HLV39_RS00420 or HLV39_RS00495 or HLV39_RS05430 or HLV39_RS08530 or HLV39_RS12500 or HLV39_RS13475 or HLV39_RS13930.
- MNXM1 + MNXM738702 + MNXM731472 -> MNXM5 + MNXM1107410 in the cytosol_14. MNXR152004_c14, encoded by HLV39_RS01045.
- MNXM5 + MNXM727276 + MNXM69 -> MNXM738702 + MNXM618 in the cytosol_14. MNXR106544_c14, encoded by HLV39_RS07675.
- MNXM738702 + MNXM618 -> MNXM5 + MNXM727276 + MNXM69 in the cytosol_14. MNXR106544_c14_r, encoded by HLV39_RS01865 or HLV39_RS04755 or HLV39_RS04710 or HLV39_RS06440 or HLV39_RS08235.
- MNXM5 + MNXM727276 + MNXM244 -> MNXM1104266 + MNXM738702 + MNXM13 in the cytosol_14. MNXR106650_c14, encoded by HLV39_RS08380.
- MNXM1104266 + MNXM1277 -> MNXM727276 + MNXM730605 in the cytosol_14. MNXR189782_c14, encoded by HLV39_RS09820.
- MNXM727276 + MNXM1103443 -> MNXM1 + MNXM1104266 + MNXM728294 in the cytosol_14. MNXR189030_c14, encoded by HLV39_RS11155.
- MNXM1104266 + MNXM1093479 -> MNXM727276 + MNXM1104685 in the cytosol_14. MNXR190501_c14, encoded by HLV39_RS03045 and HLV39_RS03050.
- MNXM1 + MNXM738702 + MNXM1104685 -> MNXM5 + MNXM4928 in the cytosol_14. MNXR188798_c14, encoded by HLV39_RS11275 or HLV39_RS12730.
- MNXM5 + MNXM4928 -> MNXM1 + MNXM738702 + MNXM1104685 in the cytosol_14. MNXR188798_c14_r, encoded by (HLV39_RS04195 or HLV39_RS04190 or HLV39_RS08760) and HLV39_RS13695.
- MNXM727276 + MNXM1104685 -> MNXM1104266 + MNXM1093479 in the cytosol_14. MNXR190501_c14_r, encoded by HLV39_RS00420 or HLV39_RS00495 or HLV39_RS01365 or HLV39_RS05430 or HLV39_RS06605 or HLV39_RS08530 or HLV39_RS12500 or HLV39_RS13475 or HLV39_RS13930 or HLV39_RS14040.
- MNXM1 + MNXM1105937 + MNXM1093479 -> MNXM1105762 + MNXM1106007 in the cytosol_14. MNXR192397_c14, encoded by HLV39_RS13935.
- MNXM1105762 + MNXM1104270 -> MNXM1 + MNXM1105937 + MNXM1104300 in the cytosol_14. MNXR192395_c14, encoded by HLV39_RS02265 or HLV39_RS02355 or HLV39_RS15530.
- MNXM26 + MNXM1104300 -> MNXM1104266 + MNXM458 in the cytosol_14. MNXR147175_c14, encoded by HLV39_RS08025.
- MNXM1 + MNXM1104266 + MNXM733969 -> MNXM26 + MNXM725881 in the cytosol_14. MNXR108502_c14, encoded by HLV39_RS01920.
- MNXM3 + MNXM26 -> MNXM40333 + MNXM280 in the cytosol_14. MNXR95269_c14, encoded by HLV39_RS01865 or HLV39_RS04755 or HLV39_RS04710 or HLV39_RS06440 or HLV39_RS08235.
- MNXM40333 + MNXM280 -> MNXM3 + MNXM26 in the cytosol_14. MNXR95269_c14_r, encoded by HLV39_RS02425.
- MNXM3 + MNXM26 -> MNXM11 + MNXM1103443 in the cytosol_14. MNXR189032_c14, encoded by HLV39_RS04195 or HLV39_RS13695.
- MNXM11 + MNXM1107947 -> MNXM3 + MNXM1107955 in the cytosol_14. MNXR191957_c14_r, encoded by HLV39_RS06145.
- MNXM3 + MNXM1107955 -> MNXM11 + MNXM1107947 in the cytosol_14. MNXR191957_c14, no gene assigned.
- MNXM1107947 -> MNXM1108522 in the cytosol_14. MNXR192676_c14, encoded by HLV39_RS13125.
- MNXM1108522 -> MNXM1107947 in the cytosol_14. MNXR192676_c14_r, encoded by HLV39_RS05450.
- MNXM1 + MNXM11 + MNXM728294 + MNXM741216 -> MNXM3 + MNXM76 + MNXM90668 in the cytosol_14. MNXR146618_c14_r, encoded by HLV39_RS03135.
- MNXM3 + MNXM56896 -> MNXM40333 + MNXM92861 in the cytosol_14. MNXR106405_c14, encoded by HLV39_RS07005.
- MNXM40333 + MNXM741334 -> H2O + MNXM735047 + MNXM729079 in the cytosol_14. MNXR146317_c14, encoded by HLV39_RS00805 or HLV39_RS03375 or HLV39_RS06670.
- MNXM1 + MNXM738702 + MNXM729079 -> MNXM5 + MNXM741334 in the cytosol_14. MNXR146530_c14, encoded by HLV39_RS00110 or HLV39_RS02910 or HLV39_RS06845 or HLV39_RS08535 or HLV39_RS09830 or HLV39_RS09880 or HLV39_RS10055 or HLV39_RS10060 or HLV39_RS10155 or HLV39_RS10170 or HLV39_RS10190 or HLV39_RS10345 or HLV39_RS10255 or HLV39_RS12705 or HLV39_RS12825 or HLV39_RS03150.
- MNXM5 + 2 H2O + MNXM1105060 -> MNXM1 + MNXM738702 + MNXM741173 in the cytosol_14. MNXR106651_c14, encoded by HLV39_RS01865 or HLV39_RS04755 or HLV39_RS04710 or HLV39_RS06440 or HLV39_RS08235.
- MNXM1 + MNXM737312 -> H2O + MNXM13 + MNXM730221 in the cytosol_14. MNXR151441_c14, encoded by HLV39_RS06145.
- MNXM741173 + MNXM730221 -> MNXM20 + MNXM741664 in the cytosol_14. MNXR126234_c14_r, encoded by HLV39_RS00420 or HLV39_RS00495 or HLV39_RS01365 or HLV39_RS05430 or HLV39_RS06605 or HLV39_RS08530 or HLV39_RS12500 or HLV39_RS13475 or HLV39_RS13930 or HLV39_RS14040.
- MNXM20 + MNXM1108206 -> MNXM46 + MNXM741173 in the cytosol_14. MNXR192556_c14, encoded by HLV39_RS01785.
- MNXM3 + MNXM46 -> MNXM40333 + MNXM13 + MNXM73 in the cytosol_14. MNXR103099_c14, encoded by HLV39_RS00015.
- 2 MNXM40333 -> MNXM3 + MNXM1 + MNXM728294 in the cytosol_14. MNXR95450_c14_r, encoded by (HLV39_RS04230 or HLV39_RS05650 or HLV39_RS10110 or HLV39_RS09930 or HLV39_RS09985 or HLV39_RS10090 or HLV39_RS10300 or HLV39_RS11605 or HLV39_RS12770 or HLV39_RS12785) and HLV39_RS09560.
- MNXM1 + H2O + MNXM3509 -> MNXM729302 + MNXM386 in the cytosol_14. MNXR101425_c14, encoded by HLV39_RS01010.
- MNXM3 + MNXM729302 + MNXM1104385 -> 3 MNXM1 + MNXM11 + MNXM728294 + MNXM1101285 in the cytosol_14. MNXR188147_c14, encoded by HLV39_RS01090.
- H2O + MNXM1101285 -> MNXM9 + MNXM1103400 in the cytosol_14. MNXR188143_c14, encoded by HLV39_RS03115 or HLV39_RS13335.
- MNXM9 + MNXM1103400 -> MNXM1103205 + MNXM733114 in the cytosol_14. MNXR146175_c14, encoded by HLV39_RS00045 or HLV39_RS11480.
- MNXM168 + MNXM1103205 -> MNXM9 + MNXM1105760 in the cytosol_14. MNXR133777_c14_r, encoded by HLV39_RS09040.
- MNXM9 + MNXM1105760 -> MNXM168 + MNXM1103205 in the cytosol_14. MNXR133777_c14, encoded by HLV39_RS03810 or HLV39_RS04175 or HLV39_RS03465.
- MNXM1103205 + MNXM732487 -> MNXM9 + MNXM1103335 in the cytosol_14. MNXR132656_c14_r, encoded by HLV39_RS04345.
- MNXM9 + MNXM1101977 -> MNXM168 + MNXM1103415 in the cytosol_14. MNXR188451_c14, encoded by HLV39_RS05600.
- MNXM168 + MNXM1103415 -> MNXM9 + MNXM1101977 in the cytosol_14. MNXR188451_c14_r, encoded by HLV39_RS13795.
- MNXM9 + MNXM5 + MNXM361 -> MNXM1 + MNXM738702 + MNXM1177 in the cytosol_14. MNXR96039_c14, encoded by HLV39_RS04345.
- MNXM40333 + MNXM1177 -> MNXM3 + MNXM1108206 in the cytosol_14. MNXR96085_c14_r, encoded by HLV39_RS05450.
- H2O + MNXM735438 + MNXM1108206 -> MNXM732620 + MNXM729302 + MNXM46 in the cytosol_14. MNXR154806_c14, encoded by HLV39_RS13075 or HLV39_RS14235.
- MNXM46 + MNXM696 -> MNXM1108206 + MNXM737312 in the cytosol_14. MNXR147400_c14, encoded by HLV39_RS01340 or HLV39_RS06150.
- MNXM3 + MNXM1108206 -> MNXM40333 + MNXM1177 in the cytosol_14. MNXR96085_c14, encoded by HLV39_RS02570 or HLV39_RS10810.
- MNXM1 + MNXM738702 + MNXM1177 -> MNXM9 + MNXM5 + MNXM361 in the cytosol_14. MNXR96039_c14_r, encoded by HLV39_RS04170 and HLV39_RS04165.
- MNXM1 + MNXM738702 + MNXM361 -> MNXM5 + MNXM353 in the cytosol_14. MNXR100734_c14, encoded by HLV39_RS15250.
- MNXM1104774 + MNXM353 -> MNXM727276 + MNXM820 in the cytosol_14. MNXR188241_c14, encoded by HLV39_RS08565.
- MNXM3 + MNXM727276 + MNXM25 -> MNXM40333 + MNXM9 + MNXM1104774 in the cytosol_14. MNXR188878_c14, encoded by HLV39_RS04170 and HLV39_RS04165.
- MNXM1104774 + MNXM1277 -> MNXM727276 + MNXM735017 in the cytosol_14. MNXR152934_c14, encoded by HLV39_RS00420 or HLV39_RS00495 or HLV39_RS01365 or HLV39_RS05430 or HLV39_RS06605 or HLV39_RS08530 or HLV39_RS12500 or HLV39_RS13475 or HLV39_RS13930 or HLV39_RS14040.
- MNXM727276 + MNXM1103553 + MNXM25 -> MNXM9 + MNXM1103285 + MNXM1104774 in the cytosol_14. MNXR188882_c14, encoded by HLV39_RS01730.
- MNXM1103285 + MNXM741334 -> H2O + MNXM436 + MNXM729079 in the cytosol_14. MNXR146323_c14, encoded by HLV39_RS11275 or HLV39_RS12730.
- MNXM3 + MNXM436 -> MNXM40333 + MNXM344 in the cytosol_14. MNXR96118_c14, encoded by HLV39_RS05110 or HLV39_RS10175.
- H2O + MNXM344 -> 2 MNXM1 + MNXM11 + MNXM736654 in the cytosol_14. MNXR145803_c14, encoded by HLV39_RS09665.
- MNXM1 + MNXM11 + MNXM728294 + MNXM741305 -> MNXM3 + MNXM1105732 + MNXM89576 in the cytosol_14. MNXR147981_c14_r, encoded by HLV39_RS12550.
- MNXM69 + MNXM1105732 -> MNXM23 + MNXM29 in the cytosol_14. MNXR95618_c14, encoded by HLV39_RS01785.
- MNXM23 + MNXM821 -> MNXM728765 in the cytosol_14. MNXR145232_c14, encoded by HLV39_RS13125.
- MNXM728765 -> H2O + MNXM727306 in the cytosol_14. MNXR139354_c14_r, encoded by HLV39_RS14905.
- H2O + MNXM727306 -> MNXM728765 in the cytosol_14. MNXR139354_c14, encoded by HLV39_RS13125.
- MNXM728765 -> MNXM23 + MNXM821 in the cytosol_14. MNXR145232_c14_r, encoded by (HLV39_RS04230 or HLV39_RS05650 or HLV39_RS10110 or HLV39_RS09930 or HLV39_RS09985 or HLV39_RS10090 or HLV39_RS10300 or HLV39_RS11605 or HLV39_RS12770 or HLV39_RS12785) and HLV39_RS09560.
- MNXM1 + MNXM23 + MNXM739946 -> MNXM13 + MNXM622 in the cytosol_14. MNXR153417_c14, encoded by HLV39_RS01090.
- MNXM622 + MNXM1213 -> MNXM1 + MNXM9 + 2 H2O + MNXM454 in the cytosol_14. MNXR109875_c14, encoded by HLV39_RS10755.
- MNXM3 + MNXM1 + MNXM432 -> MNXM40333 + MNXM735047 in the cytosol_14. MNXR96117_c14, encoded by HLV39_RS04745 or HLV39_RS12020.
- MNXM40333 + MNXM332 -> MNXM3 + MNXM11 in the cytosol_14. MNXR103113_c14_r, encoded by HLV39_RS14175.
- MNXM1 + MNXM11 + MNXM728294 + MNXM741231 -> MNXM3 + MNXM739527 + MNXM90751 in the cytosol_14. MNXR153020_c14_r, encoded by HLV39_RS01810 or HLV39_RS08945 or HLV39_RS08305.
- MNXM3 + H2O + MNXM738804 -> MNXM1 + MNXM9 + MNXM11 + MNXM1102072 in the cytosol_14. MNXR188373_c14, encoded by HLV39_RS15825.
- 2 MNXM1102072 + MNXM414 -> MNXM1 + 2 MNXM1102167 + MNXM739345 in the cytosol_14. MNXR146715_c14, encoded by HLV39_RS04235 or HLV39_RS09980 or HLV39_RS10095 or HLV39_RS11610.
- MNXM1 + MNXM1102167 + MNXM733449 -> MNXM1102072 + MNXM635 in the cytosol_14. MNXR188824_c14_r, encoded by HLV39_RS03085 and HLV39_RS03080.
- MNXM1102072 + MNXM2783 -> MNXM1 + MNXM1102167 + MNXM3166 in the cytosol_14. MNXR190436_c14, encoded by HLV39_RS02510 or HLV39_RS06885 or HLV39_RS07255 or HLV39_RS07260 or HLV39_RS08525 or HLV39_RS09925 or HLV39_RS10085.
- MNXM1 + 2 MNXM1102167 + MNXM739345 -> 2 MNXM1102072 + MNXM414 in the cytosol_14. MNXR146715_c14_r, encoded by HLV39_RS03925.
- MNXM1102072 + MNXM6707 -> MNXM1 + MNXM1102167 + MNXM6067 in the cytosol_14. MNXR109269_c14, encoded by HLV39_RS01230 or HLV39_RS08375 or HLV39_RS13145.
- MNXM1 + MNXM1102167 + MNXM3166 -> MNXM1102072 + MNXM2783 in the cytosol_14. MNXR190436_c14_r, encoded by HLV39_RS02510 or HLV39_RS06885 or HLV39_RS07255 or HLV39_RS07260 or HLV39_RS08525 or HLV39_RS09925 or HLV39_RS10085.
- MNXM1102072 + MNXM1635 -> MNXM1 + MNXM1102167 + MNXM1707 in the cytosol_14. MNXR188581_c14, encoded by HLV39_RS14415.
- MNXM1 + MNXM1102167 + MNXM1707 -> MNXM1102072 + MNXM1635 in the cytosol_14. MNXR188581_c14_r, encoded by HLV39_RS14480.
- MNXM1102072 + MNXM1903 -> MNXM1 + MNXM1102167 + MNXM90440 in the cytosol_14. MNXR188982_c14, encoded by HLV39_RS04765.
- MNXM1102167 + MNXM1094083 -> MNXM1102072 + MNXM6792 in the cytosol_14. MNXR110921_c14_r, encoded by HLV39_RS01150 or HLV39_RS14165.
- MNXM1102072 + MNXM35431 -> MNXM1 + MNXM1102167 + MNXM1106873 in the cytosol_14. MNXR153385_c14, encoded by HLV39_RS11180.
- MNXM1 + MNXM1102167 + MNXM2152 -> MNXM1102072 + MNXM414 in the cytosol_14. MNXR110922_c14_r, encoded by HLV39_RS08355 or HLV39_RS10805.
- 2 MNXM1102072 + MNXM735625 -> 2 MNXM13 + 2 MNXM738804 + MNXM351 + 2 MNXM1103313 in the cytosol_14. MNXR190830_c14, encoded by HLV39_RS08230.
- 3 MNXM735438 + 2 MNXM351 -> 6 H2O + 2 MNXM1108136 in the cytosol_14. MNXR146109_c14, encoded by HLV39_RS00420 or HLV39_RS00495 or HLV39_RS05430 or HLV39_RS08530 or HLV39_RS12500 or HLV39_RS13475 or HLV39_RS13930.
- MNXM726711 + MNXM1108136 -> 2 MNXM1 + MNXM78362 in the cytosol_14. MNXR134211_c14, encoded by HLV39_RS04210 or HLV39_RS07795.
- MNXM1 + MNXM1108073 -> MNXM892 in the cytosol_14. MNXR191232_c14, encoded by HLV39_RS03145.
- MNXM3 + MNXM1 + MNXM266 -> MNXM40333 + MNXM411 in the cytosol_14. MNXR97053_c14, encoded by HLV39_RS00420 or HLV39_RS00495 or HLV39_RS01365 or HLV39_RS05430 or HLV39_RS06605 or HLV39_RS08530 or HLV39_RS12500 or HLV39_RS13475 or HLV39_RS13930 or HLV39_RS14040.
- MNXM40333 + MNXM92861 -> MNXM3 + MNXM56896 in the cytosol_14. MNXR106405_c14_r, encoded by HLV39_RS10585.
- MNXM3 + MNXM741173 -> MNXM40333 + MNXM1280 in the cytosol_14. MNXR100277_c14, encoded by HLV39_RS12760 or HLV39_RS15705.
- MNXM1 + MNXM738702 + MNXM1280 -> MNXM9 + MNXM5 + MNXM1093051 in the cytosol_14. MNXR99896_c14, encoded by HLV39_RS05415.
- H2O + MNXM8 + MNXM1093051 -> 2 MNXM1 + MNXM10 + MNXM741173 in the cytosol_14. MNXR103352_c14, encoded by HLV39_RS08230.
- MNXM1 + MNXM10 + MNXM1102150 -> MNXM8 + MNXM1104393 in the cytosol_14. MNXR145716_c14, no gene assigned.
- MNXM8 + MNXM1107192 -> MNXM1 + MNXM10 + MNXM46 in the cytosol_14. MNXR101439_c14, encoded by HLV39_RS02765 or HLV39_RS09780.
- MNXM1 + MNXM10 + MNXM1168 -> H2O + MNXM8 + MNXM606 in the cytosol_14. MNXR101448_c14, encoded by HLV39_RS00110 or HLV39_RS02910 or HLV39_RS06845 or HLV39_RS08535 or HLV39_RS09830 or HLV39_RS09880 or HLV39_RS10055 or HLV39_RS10060 or HLV39_RS10155 or HLV39_RS10170 or HLV39_RS10190 or HLV39_RS10345 or HLV39_RS10255 or HLV39_RS12705 or HLV39_RS12825 or HLV39_RS03150.
- MNXM1 + MNXM738702 + MNXM606 -> MNXM5 + H2O + MNXM83 in the cytosol_14. MNXR100810_c14, encoded by HLV39_RS06145.
- MNXM5 + H2O + MNXM75 -> 2 MNXM1 + MNXM738702 + MNXM26 in the cytosol_14. MNXR95750_c14, encoded by HLV39_RS04640.
- MNXM1 + MNXM713 -> MNXM13 + MNXM282 in the cytosol_14. MNXR101032_c14, encoded by HLV39_RS03180.
- MNXM1 + MNXM282 + MNXM741393 -> MNXM729066 + MNXM38125 in the cytosol_14. MNXR147394_c14, encoded by HLV39_RS06030.
- MNXM729066 + MNXM38125 -> MNXM1 + MNXM282 + MNXM741393 in the cytosol_14. MNXR147394_c14_r, no gene assigned.
- MNXM1 + MNXM20 + MNXM1024 -> MNXM13 + MNXM735017 in the cytosol_14. MNXR152937_c14, encoded by HLV39_RS13935.
- MNXM727276 + MNXM735017 -> MNXM1104774 + MNXM1277 in the cytosol_14. MNXR152934_c14_r, encoded by HLV39_RS15520.
- MNXM40333 + MNXM9 + MNXM1104774 -> MNXM3 + MNXM727276 + MNXM25 in the cytosol_14. MNXR188878_c14_r, encoded by HLV39_RS05135.
- MNXM727276 + MNXM25 + MNXM1103428 -> MNXM9 + MNXM1104774 + MNXM1104559 in the cytosol_14. MNXR147043_c14, encoded by HLV39_RS00210 and (HLV39_RS00660 or HLV39_RS07030 or HLV39_RS07335 or HLV39_RS10070 or HLV39_RS12810).
- MNXM9 + MNXM1104559 + MNXM1104182 -> MNXM1 + MNXM727276 + MNXM1103428 + MNXM1747 in the cytosol_14. MNXR147650_c14_r, encoded by HLV39_RS00420 or HLV39_RS00495 or HLV39_RS01365 or HLV39_RS05430 or HLV39_RS06605 or HLV39_RS08530 or HLV39_RS12500 or HLV39_RS13475 or HLV39_RS13930 or HLV39_RS14040 or HLV39_RS13470.
- MNXM1 + MNXM727276 + MNXM1103428 + MNXM1747 -> MNXM9 + MNXM1104559 + MNXM1104182 in the cytosol_14. MNXR147650_c14, encoded by HLV39_RS03115.
- MNXM40333 + MNXM9 + MNXM1104182 -> MNXM3 + MNXM1 + MNXM727276 + MNXM1747 in the cytosol_14. MNXR188281_c14_r, encoded by HLV39_RS00420 or HLV39_RS00495 or HLV39_RS05430 or HLV39_RS08530 or HLV39_RS12500 or HLV39_RS13475 or HLV39_RS13930.
- MNXM3 + MNXM1 + MNXM727276 + MNXM1747 -> MNXM40333 + MNXM9 + MNXM1104182 in the cytosol_14. MNXR188281_c14, encoded by HLV39_RS00635 or HLV39_RS07040 or HLV39_RS10115 or HLV39_RS12775 or HLV39_RS12795 or HLV39_RS14045 or HLV39_RS13245.
- MNXM9 + MNXM1103285 + MNXM1104182 -> MNXM1 + MNXM727276 + MNXM1103553 + MNXM1747 in the cytosol_14. MNXR188279_c14_r, encoded by HLV39_RS15690.
- 3 H2O + MNXM1103553 -> 3 MNXM1 + MNXM11 + MNXM39 + MNXM1103734 in the cytosol_14. MNXR188167_c14, encoded by HLV39_RS04195 or HLV39_RS13695.
- MNXM1 + H2O + MNXM1103734 -> MNXM729302 + MNXM1532 in the cytosol_14. MNXR189560_c14, encoded by HLV39_RS13935.
- MNXM1 + MNXM738702 + MNXM1532 -> MNXM5 + MNXM1178 in the cytosol_14. MNXR95898_c14_r, encoded by HLV39_RS04780.
- MNXM5 + MNXM1178 -> MNXM1 + MNXM738702 + MNXM1532 in the cytosol_14. MNXR95898_c14, encoded by HLV39_RS05395.
- MNXM1 + MNXM732866 + MNXM1024 -> MNXM13 + MNXM740145 in the cytosol_14. MNXR152648_c14, encoded by HLV39_RS13470.
- MNXM727276 + MNXM740145 -> MNXM1104531 + MNXM1277 in the cytosol_14. MNXR153363_c14_r, encoded by HLV39_RS08530 or HLV39_RS13930.
- MNXM735438 + 2 MNXM1104531 -> 2 H2O + 2 MNXM1104781 in the cytosol_14. MNXR190547_c14, encoded by HLV39_RS15520.
- H2O + MNXM1104781 -> MNXM726149 in the cytosol_14. MNXR151688_c14, encoded by HLV39_RS00420 or HLV39_RS00495 or HLV39_RS01365 or HLV39_RS05430 or HLV39_RS08530 or HLV39_RS12500 or HLV39_RS13475 or HLV39_RS13930.
- H2O + MNXM726149 -> MNXM1 + MNXM727276 + MNXM1105919 in the cytosol_14. MNXR151623_c14, encoded by HLV39_RS13935.
- MNXM8 + MNXM1105919 -> MNXM1 + MNXM10 + MNXM305 in the cytosol_14. MNXR145204_c14, encoded by HLV39_RS00420 or HLV39_RS00495 or HLV39_RS01365 or HLV39_RS05430 or HLV39_RS06605 or HLV39_RS08530 or HLV39_RS12500 or HLV39_RS13475 or HLV39_RS13930.
- MNXM1 + MNXM10 + MNXM728706 -> MNXM8 + MNXM728734 in the cytosol_14. MNXR148726_c14, encoded by HLV39_RS00110 or HLV39_RS02910 or HLV39_RS06845 or HLV39_RS08535 or HLV39_RS09830 or HLV39_RS09880 or HLV39_RS10055 or HLV39_RS10060 or HLV39_RS10155 or HLV39_RS10170 or HLV39_RS10190 or HLV39_RS10345 or HLV39_RS10255 or HLV39_RS12705 or HLV39_RS12825 or HLV39_RS08605.
- MNXM1 + MNXM728734 + MNXM731940 -> MNXM13 + MNXM728607 + MNXM740696 in the cytosol_14. MNXR149053_c14, encoded by HLV39_RS00805.
- MNXM1 + MNXM738702 + MNXM728607 -> MNXM5 + MNXM733050 in the cytosol_14. MNXR152676_c14_r, encoded by HLV39_RS00770 or HLV39_RS03375 or HLV39_RS08355 or HLV39_RS10470 or HLV39_RS12730.
- MNXM5 + H2O + MNXM172 -> 2 MNXM1 + MNXM738702 + MNXM25 in the cytosol_14. MNXR104541_c14, encoded by HLV39_RS02575 or HLV39_RS10545.
- MNXM1 + MNXM1105937 + MNXM341 -> MNXM1105762 + MNXM582 in the cytosol_14. MNXR192086_c14, encoded by HLV39_RS06160.
- MNXM1105762 + MNXM1106007 -> MNXM1 + MNXM1105937 + MNXM1093479 in the cytosol_14. MNXR192397_c14_r, encoded by (HLV39_RS04230 or HLV39_RS05650 or HLV39_RS10110 or HLV39_RS09930 or HLV39_RS09985 or HLV39_RS10090 or HLV39_RS10300 or HLV39_RS11605 or HLV39_RS12770 or HLV39_RS12785) and HLV39_RS09560.
- MNXM1 + MNXM1105937 + MNXM1104451 -> MNXM1105762 + MNXM13 + MNXM1104270 in the cytosol_14. MNXR192595_c14, encoded by HLV39_RS15690.
- H2O + MNXM1104270 -> MNXM1105912 in the cytosol_14. MNXR192124_c14_r, encoded by HLV39_RS03115.
- MNXM8 + MNXM1105912 -> MNXM1 + MNXM10 + MNXM1103802 in the cytosol_14. MNXR189650_c14, encoded by HLV39_RS05110 or HLV39_RS10175.
- MNXM1 + MNXM10 + MNXM728724 -> MNXM8 + MNXM728548 in the cytosol_14. MNXR149084_c14, encoded by HLV39_RS00110 or HLV39_RS02910 or HLV39_RS06845 or HLV39_RS08535 or HLV39_RS09830 or HLV39_RS09880 or HLV39_RS10055 or HLV39_RS10060 or HLV39_RS10155 or HLV39_RS10170 or HLV39_RS10190 or HLV39_RS10345 or HLV39_RS10255 or HLV39_RS12705 or HLV39_RS12825 or HLV39_RS08605.
- MNXM1 + MNXM728548 + MNXM731940 -> MNXM13 + MNXM728603 + MNXM740696 in the cytosol_14. MNXR149091_c14, encoded by HLV39_RS00110 or HLV39_RS02910 or HLV39_RS06845 or HLV39_RS08535 or HLV39_RS09830 or HLV39_RS09880 or HLV39_RS10055 or HLV39_RS10060 or HLV39_RS10155 or HLV39_RS10170 or HLV39_RS10190 or HLV39_RS10345 or HLV39_RS10255 or HLV39_RS12705 or HLV39_RS12825 or HLV39_RS03150.
- MNXM1 + MNXM738702 + MNXM728603 -> MNXM5 + MNXM733097 in the cytosol_14. MNXR152666_c14_r, encoded by HLV39_RS11025.
- MNXM5 + MNXM727276 + MNXM244 -> MNXM1 + MNXM738702 + MNXM1106093 in the cytosol_14. MNXR106663_c14, encoded by HLV39_RS05815.
- MNXM1 + MNXM738702 + MNXM1106093 -> MNXM5 + MNXM727276 + MNXM244 in the cytosol_14. MNXR106663_c14_r, no gene assigned.
- MNXM727276 + MNXM8 + MNXM244 -> MNXM1104266 + MNXM10 + MNXM13 in the cytosol_14. MNXR188441_c14, encoded by HLV39_RS04345.
- MNXM1 + MNXM10 + MNXM728708 -> MNXM8 + MNXM726235 in the cytosol_14. MNXR148945_c14, encoded by HLV39_RS00110 or HLV39_RS02910 or HLV39_RS06845 or HLV39_RS08535 or HLV39_RS09830 or HLV39_RS09880 or HLV39_RS10055 or HLV39_RS10060 or HLV39_RS10155 or HLV39_RS10170 or HLV39_RS10190 or HLV39_RS10345 or HLV39_RS10255 or HLV39_RS12705 or HLV39_RS12825 or HLV39_RS08605.
- MNXM1 + MNXM726235 + MNXM731940 -> MNXM13 + MNXM728615 + MNXM740696 in the cytosol_14. MNXR148953_c14, encoded by HLV39_RS00110 or HLV39_RS02910 or HLV39_RS06845 or HLV39_RS08535 or HLV39_RS09830 or HLV39_RS09880 or HLV39_RS10055 or HLV39_RS10060 or HLV39_RS10155 or HLV39_RS10170 or HLV39_RS10190 or HLV39_RS10345 or HLV39_RS10255 or HLV39_RS12705 or HLV39_RS12825 or HLV39_RS08610.
- MNXM1 + MNXM738702 + MNXM728615 -> MNXM5 + MNXM728567 in the cytosol_14. MNXR152663_c14_r, encoded by HLV39_RS02220 or HLV39_RS03630 or HLV39_RS06545 or HLV39_RS06875 or HLV39_RS11350 or HLV39_RS09860 or HLV39_RS11045 or HLV39_RS12165.
- MNXM5 + MNXM1108092 -> MNXM1 + MNXM738702 + MNXM75 in the cytosol_14. MNXR95726_c14, encoded by HLV39_RS05395.
- MNXM1 + MNXM73 + MNXM436 -> MNXM23 + MNXM344 in the cytosol_14. MNXR95613_c14, encoded by HLV39_RS15690.
- H2O + MNXM23 + MNXM232 -> MNXM13 + MNXM26 + MNXM191 in the cytosol_14. MNXR103067_c14, encoded by (HLV39_RS04195 or HLV39_RS04190 or HLV39_RS08760) and HLV39_RS13695.
- MNXM732398 + MNXM191 -> H2O + MNXM107 + MNXM232 in the cytosol_14. MNXR137041_c14, encoded by HLV39_RS12580.
- 2 MNXM1 + MNXM107 + MNXM5156 -> H2O + MNXM1107903 + MNXM5155 in the cytosol_14. MNXR191216_c14, encoded by HLV39_RS03150.
- 2 MNXM1 + MNXM107 + MNXM734754 -> H2O + MNXM1107903 + MNXM731170 in the cytosol_14. MNXR135075_c14, encoded by HLV39_RS04780.
- 2 MNXM1 + MNXM107 + MNXM731962 -> H2O + MNXM731953 + MNXM1107903 in the cytosol_14. rxn90093_c14, no gene assigned.
- 2 MNXM731953 + MNXM731835 -> 2 MNXM1 + MNXM23 + 2 MNXM731962 in the cytosol_14. MNXR151783_c14, encoded by HLV39_RS04300.
- MNXM1 + 2 H2O + MNXM6272 -> MNXM729302 + MNXM741173 in the cytosol_14. MNXR145816_c14, encoded by HLV39_RS00420 or HLV39_RS00495 or HLV39_RS01365 or HLV39_RS05430 or HLV39_RS06605 or HLV39_RS08530 or HLV39_RS12500 or HLV39_RS13475 or HLV39_RS13930 or HLV39_RS14040.
- 2 MNXM3 + MNXM729302 + MNXM60 -> 2 MNXM1 + 2 MNXM40333 + MNXM9 + MNXM138 in the cytosol_14. MNXR96486_c14, encoded by (HLV39_RS04235 or HLV39_RS09980 or HLV39_RS10095 or HLV39_RS11610) and HLV39_RS10280.
- MNXM138 + MNXM741175 -> MNXM1 + MNXM9 + MNXM732471 in the cytosol_14. MNXR102137_c14, encoded by HLV39_RS06980.
- MNXM1 + MNXM727276 + MNXM8 + MNXM263 -> MNXM10 + MNXM13 + MNXM1104451 in the cytosol_14. MNXR190426_c14, encoded by HLV39_RS08375.
- MNXM1 + MNXM10 + MNXM728591 -> MNXM8 + MNXM728540 in the cytosol_14. MNXR149066_c14, encoded by HLV39_RS00110 or HLV39_RS02910 or HLV39_RS06845 or HLV39_RS08535 or HLV39_RS09830 or HLV39_RS09880 or HLV39_RS10055 or HLV39_RS10060 or HLV39_RS10155 or HLV39_RS10170 or HLV39_RS10190 or HLV39_RS10345 or HLV39_RS10255 or HLV39_RS12705 or HLV39_RS12825 or HLV39_RS08605.
- MNXM1 + MNXM728540 + MNXM731940 -> MNXM13 + MNXM728595 + MNXM740696 in the cytosol_14. MNXR149073_c14, encoded by HLV39_RS00110 or HLV39_RS02910 or HLV39_RS06845 or HLV39_RS08535 or HLV39_RS09830 or HLV39_RS09880 or HLV39_RS10055 or HLV39_RS10060 or HLV39_RS10155 or HLV39_RS10170 or HLV39_RS10190 or HLV39_RS10345 or HLV39_RS10255 or HLV39_RS12705 or HLV39_RS12825 or HLV39_RS03150.
- MNXM1 + MNXM738702 + MNXM728595 -> MNXM5 + MNXM728731 in the cytosol_14. MNXR152656_c14, encoded by HLV39_RS00110 or HLV39_RS02910 or HLV39_RS06845 or HLV39_RS08535 or HLV39_RS09830 or HLV39_RS09880 or HLV39_RS10055 or HLV39_RS10060 or HLV39_RS10155 or HLV39_RS10170 or HLV39_RS10190 or HLV39_RS10345 or HLV39_RS10255 or HLV39_RS12705 or HLV39_RS12825 or HLV39_RS03150.
- MNXM5 + MNXM1105858 -> MNXM1 + MNXM738702 + MNXM1104491 in the cytosol_14. MNXR192434_c14, encoded by HLV39_RS04300.
- MNXM1 + MNXM738702 + MNXM1104491 -> MNXM5 + MNXM1105858 in the cytosol_14. MNXR192434_c14_r, encoded by HLV39_RS02575 or HLV39_RS10545.
- MNXM1105858 -> MNXM1107898 in the cytosol_14. MNXR191975_c14, encoded by HLV39_RS02965.
- MNXM1107898 -> MNXM1105858 in the cytosol_14. MNXR191975_c14_r, encoded by HLV39_RS16100 or HLV39_RS14920.
- MNXM1105858 -> MNXM1105856 in the cytosol_14. MNXR191107_c14, encoded by (HLV39_RS00885 and (HLV39_RS00625 or HLV39_RS00220 or HLV39_RS00340 or HLV39_RS00420 or HLV39_RS00495 or HLV39_RS01365 or HLV39_RS01460 or HLV39_RS04230 or HLV39_RS03115 or HLV39_RS04350 or HLV39_RS05045 or HLV39_RS05650 or HLV39_RS05430 or HLV39_RS06440 or HLV39_RS06605 or HLV39_RS08530 or HLV39_RS08920 or HLV39_RS08745 or HLV39_RS09070 or HLV39_RS10125 or HLV39_RS10110 or HLV39_RS09985 or HLV39_RS09990 or HLV39_RS10300 or HLV39_RS11605 or HLV39_RS12125 or HLV39_RS12785 or HLV39_RS12500 or HLV39_RS14070 or HLV39_RS13335 or HLV39_RS13475 or HLV39_RS13930 or HLV39_RS13935 or HLV39_RS13470 or HLV39_RS14310 or HLV39_RS15500 or HLV39_RS15580) and HLV39_RS04195 and (HLV39_RS03045 or HLV39_RS05950 or HLV39_RS08645 or HLV39_RS13180) and HLV39_RS05965 and HLV39_RS05580) or HLV39_RS08960.
- MNXM5 + MNXM1105856 -> MNXM1 + MNXM738702 + MNXM1104491 in the cytosol_14. MNXR191105_c14, encoded by (HLV39_RS00885 and (HLV39_RS00625 or HLV39_RS00220 or HLV39_RS00340 or HLV39_RS00420 or HLV39_RS00495 or HLV39_RS01365 or HLV39_RS01460 or HLV39_RS04230 or HLV39_RS03115 or HLV39_RS04350 or HLV39_RS05045 or HLV39_RS05650 or HLV39_RS05430 or HLV39_RS06440 or HLV39_RS06605 or HLV39_RS08530 or HLV39_RS08920 or HLV39_RS08745 or HLV39_RS09070 or HLV39_RS10125 or HLV39_RS10110 or HLV39_RS09985 or HLV39_RS09990 or HLV39_RS10300 or HLV39_RS11605 or HLV39_RS12125 or HLV39_RS12785 or HLV39_RS12500 or HLV39_RS14070 or HLV39_RS13335 or HLV39_RS13475 or HLV39_RS13930 or HLV39_RS13935 or HLV39_RS13470 or HLV39_RS14310 or HLV39_RS15500 or HLV39_RS15580) and HLV39_RS04195 and (HLV39_RS03045 or HLV39_RS05950 or HLV39_RS08645 or HLV39_RS13180) and HLV39_RS05965 and HLV39_RS05580) or HLV39_RS08960.
- MNXM1 + MNXM738702 + MNXM1104491 -> MNXM5 + MNXM1105856 in the cytosol_14. MNXR191105_c14_r, encoded by HLV39_RS01105.
- MNXM1105856 -> MNXM1107898 in the cytosol_14. MNXR191976_c14, encoded by HLV39_RS15615.
- MNXM1107898 + MNXM258 -> MNXM739946 + MNXM733314 in the cytosol_14. MNXR112107_c14_r, encoded by HLV39_RS00420 or HLV39_RS00495 or HLV39_RS01365 or HLV39_RS05430 or HLV39_RS08530 or HLV39_RS12500 or HLV39_RS13475 or HLV39_RS13930.
- MNXM739946 + MNXM733314 -> MNXM1104056 + MNXM186 in the cytosol_14. MNXR152015_c14, encoded by HLV39_RS10935.